Organism: Saccharomyces cerevisiae
Category: Metabolite Pathway / Metabolic

Summary
The biosynthesis of cardiolipin (CL) begins in the endoplasmic reticulum. Glycerone phosphate interacts with an NADPH resulting in the release of NADP and glycerol 3-phosphate. Glycerol 3-phosphate reacts with glycerol-3-phosphate O-acyltransferase resulting in the release of 1-acyl-sn-glycerol 3-phosphate (lysophosphatidic acid or LysoPA). The resulting compound reacts with an acyl-CoA via lysophosphatidate acyltransferase, resulting in the release of a phosphatidic acid (PA or 1,2-diacyl-sn-glycerol 3-phosphate). Phosphatidic acid is transported to the mitochondrial outer membrane. Once in, it gets transported into the mitochondrial inner membrane. The phosphatidic acid reacts with cytidine triphosphate through a phosphatidate cytidyltransferase resulting in the release of a CDP-diacylglycerol (CDP-DG). The resulting compound reacts with a glycerol 3-phosphate through a CDP-diacylglycerol-glycerol-3-phosphate 3-phosphatidyltransferase resulting in the release of cytidine monophosphate and phosphatidylglycerophosphate (PGP). PGP reacts with phosphatidylglycerophosphatase GEP4 resulting in the release of phosphatidylglycerol (PG). PG reacts with a CDP-DG through a cardiolipin synthase resulting in the release of CL and cytidine monophosphate. Cardiolipin remodelling begins with the removal of an acyl chain to form 1-monolysocardiolipin (1-MLCL) via the lipase Cld1p. This is followed by the enzyme Taz1p transferring an acyl chain from a phospholipid (e.g. phosphatidylcholine) to reform cardiolipin.

Reactions
1. Hydrogen Ion + Glycerone phosphate + NADPH => NADP + Glycerol 3-phosphate
2. (2E)-Hexadecenoyl-CoA + Glycerol 3-phosphate => Coenzyme A + 1-palmitoylglycerol 3-phosphate; catalyst: Glycerol-3-phosphate O-acyltransferase (GPT2, SCT1)
3. Palmityl-CoA + 1-palmitoylglycerol 3-phosphate => Coenzyme A + PA(14:1(11Z)/14:1(11Z)); catalyst: oleoyl-CoA: lysophosphatidate acyltransferase (LOA1, ALE1, TGL4, SLC1, TGL5)
4. Transport: PA(14:1(11Z)/14:1(11Z)) [Mitochondrial Outer Membrane] => PA(14:1(11Z)/14:1(11Z)) [Inner Membrane]; transporter: Ups1/Mdm35p heterodimer (UPS1, MDM35)
5. Transport: PA(14:1(11Z)/14:1(11Z)) [Endoplasmic Reticulum] => PA(14:1(11Z)/14:1(11Z)) [Mitochondrial Outer Membrane]; transporter: ERMES COMPLEX (MMM1, MDM12, MDM10, MDM34)
6. Cytidine triphosphate + PA(14:1(11Z)/14:1(11Z)) + Hydrogen Ion => Pyrophosphate + CDP-DG(14:1(11Z)/14:1(11Z)); catalyst: Phosphatidate cytidylyltransferase (CDS1, TAM41); EC 2.7.7.41
7. CDP-DG(14:1(11Z)/14:1(11Z)) + Glycerol 3-phosphate => Cytidine monophosphate + PGP(16:0/16:0) + Hydrogen Ion; catalyst: CDP-diacylglycerol--glycerol-3-phosphate 3-phosphatidyltransferase (PGS1); EC 2.7.8.5
8. Water + PGP(16:0/16:0) => PG(16:0/16:0) + Phosphate; catalyst: Phosphatidylglycerophosphatase GEP4, mitochondrial (GEP4); EC 3.1.3.27
9. PG(16:0/16:0) + CDP-DG(18:1(11Z)/20:1(13Z)) => Cytidine monophosphate + Hydrogen Ion + CL(14:1(11Z)/14:1(11Z)/18:1(11Z)/20:1(13Z)); catalyst: Cardiolipin synthase (CMP-forming) (CRD1); EC 2.7.8.41
10. CL(14:1(11Z)/14:1(11Z)/18:1(11Z)/20:1(13Z)) => CL(14:1(11Z)/14:1(11Z)/18:1(11Z)/20:1(13Z)) (the change is not specified)
11. CL(14:1(11Z)/14:1(11Z)/18:1(11Z)/20:1(13Z)) => 1-MLCL(0:0/16:0/16:0/16:0); catalyst: lipase Cldp1 (CENPK1137D_3078)
12. 1-MLCL(0:0/16:0/16:0/16:0) => 2-MLCL(16:0/16:0/16:0/0:0)
13. 2-MLCL(16:0/16:0/16:0/0:0) => 2-MLCL(16:0/16:0/16:0/0:0) (the change is not specified)
14. 2-MLCL(16:0/16:0/16:0/0:0) => CL(14:1(11Z)/14:1(11Z)/18:1(11Z)/20:1(13Z)); catalyst: transacylase Taz1p (CENPK1137D_1833)

Proteins
Glycerol-3-phosphate O-acyltransferase 2 (GPT2, P36148); Glycerol-3-phosphate O-acyltransferase 1 (SCT1, P32784); acyl-CoA:lyso-phospholipid acyltransferase (ALE1, Q08548); Probable 1-acyl-sn-glycerol-3-phosphate acyltransferase (SLC1, P33333); Lipase 4 (TGL4, P36165); Lysophosphatidic acid:oleoyl-CoA acyltransferase 1 (LOA1, Q06508); Lipase 5 (TGL5, Q12043); CDP-diacylglycerol--glycerol-3-phosphate 3-phosphatidyltransferase (PGS1, P25578); Phosphatidate cytidylyltransferase, mitochondrial (TAM41, P53230); Phosphatidylglycerophosphatase GEP4, mitochondrial (GEP4, P38812); Protein UPS1, mitochondrial (UPS1, Q05776); Mitochondrial distribution and morphology protein 34 (MDM34, P53083); Phosphatidate cytidylyltransferase (CDS1, P38221); Mitochondrial distribution and morphology protein 35 (MDM35, O60200); Maintenance of mitochondrial morphology protein 1 (MMM1, P41800); Mitochondrial distribution and morphology protein 10 (MDM10, P18409); Mitochondrial distribution and morphology protein 12 (MDM12, Q92328); Cardiolipin synthase (CMP-forming) (CRD1, Q07560); lipase Cldp1 (CENPK1137D_3078, N1P9W4); transacylase Taz1p (CENPK1137D_1833, N1NWI7)

Metabolites
(2E)-Hexadecenoyl-CoA; 1-MLCL(0:0/16:0/16:0/16:0); 1-palmitoylglycerol 3-phosphate; 2-MLCL(16:0/16:0/16:0/0:0); CDP-DG(14:1(11Z)/14:1(11Z)); CDP-DG(18:1(11Z)/20:1(13Z)); CL(14:1(11Z)/14:1(11Z)/18:1(11Z)/20:1(13Z)); Coenzyme A; Cytidine monophosphate; Cytidine triphosphate; Glycerol 3-phosphate; Glycerone phosphate; Hydrogen Ion; NADP; NADPH; PA(14:1(11Z)/14:1(11Z)); PG(16:0/16:0); PGP(16:0/16:0); Palmityl-CoA; Phosphate; Pyrophosphate; Water

References
PMID 8196651, PMID 7961476, PMID 15210723, PMID 7476212, PMID 8789261, PMID 9169874, PMID 11544256, PMID 8196765, PMID 24374639, PMID 7608137, PMID 1332308, PMID 8972579, PMID 820316

Pathway: Cardiolipin Biosynthesis CL(14:1(11Z)/14:1(11Z)/18:1(11Z)/20:1(13Z)) (SMP0008602, PW009460)